A KEGG organism pathway
Organism: Candidatus Pantoea carbekii (Prokaryotes > Bacteria > Enterobacteria > Pantoea)
Projected from a reference pathway through KEGG orthologs, so not all of it need apply to this organism.

Interactions and regulation (reference wiring, genes placed by orthology)
ptsI activates ptsH by phosphorylation.
ptsH activates crr by phosphorylation.
crr is linked to D-Glucose 6-phosphate (relation type not given).
crr is linked to Maltose 6'-phosphate/D-Glucose 6-phosphate (relation type not given).
crr is linked to Arbutin 6-phosphate/Salicin 6-phosphate/6-Phospho-beta-D-glucosyl-(1,4)-D-glucose (relation type not given).
crr is linked to N-Acetylmuramic acid 6-phosphate (relation type not given).
crr is linked to alpha,alpha'-Trehalose 6-phosphate (relation type not given).
D-Glucose is linked to crr (relation type not given).
Maltose/D-Glucose is linked to crr (relation type not given).
ptsP activates ptsO by phosphorylation.
ptsO activates ptsN by phosphorylation.
Arbutin/Salicin/Cellobiose is linked to crr (relation type not given).
Nitrogen is linked to ptsN (relation type not given).
alpha,alpha-Trehalose is linked to crr (relation type not given).
N-Acetylmuramate is linked to crr (relation type not given).

Genes
ptsI (HHS_03880): PtsI protein [K08483; EC 2.7.3.9]
ptsH (HHS_03870): PtsH protein [K02784]
crr (HHS_03890): PTS system glucose-specific transporter subunit [K02777; EC 2.7.1.-]
ptsP (HHS_01510): phosphoenolpyruvate-protein phosphotransferase [K08484; EC 2.7.3.9]
ptsO (HHS_03480): phosphohistidinoprotein-hexosephosphotransferase component of N-regulated PTS system(Npr) [K08485]
ptsN (HHS_03500): PtsN protein [K02806; EC 2.7.1.-]

The pathway described above: Phosphotransferase system (PTS) - Candidatus Pantoea carbekii
KEGG pathway hhs02060
Class: Environmental Information Processing > Membrane transport
